Organism: Escherichia coli O111:H- str. 11128
Category: Metabolite Pathway / Metabolic

Description
Phospholipids are membrane components in E. coli. The major phospholipids of E. coli are phosphatidylethanolamine, phosphatidylglycerol, and cardiolipin. All phospholipids contain sn-glycerol-3-phosphate esterified with fatty acids at the sn-1 and sn-2 positions. The reaction starts from a glycerone phosphate (dihydroxyacetone phosphate) produced in glycolysis. The glycerone phosphate is transformed into an sn-glycerol 3-phosphate (glycerol 3 phosphate) by NADPH-driven glycerol-3-phosphate dehydrogenase. sn-Glycerol 3-phosphate is transformed to a 1-acyl-sn-glycerol 3-phosphate (lysophosphatidic acid). This can be achieved by an sn-glycerol-3-phosphate acyltransferase that interacts either with a long-chain acyl-CoA or with an acyl-[acp]. The 1-acyl-sn-glycerol 3-phosphate is transformed into a 1,2-diacyl-sn-glycerol 3-phosphate (phosphatidic acid) through a 1-acylglycerol-3-phosphate O-acyltransferase. This compound is then converted into a CPD-diacylglycerol through a CTP phosphatidate cytididyltransferase. CPD-diacylglycerol can be transformed either into an L-1-phosphatidylserine or an L-1-phosphatidylglycerol-phosphate through a phosphatidylserine synthase or a phosphatidylglycerophosphate synthase, respectively. The L-1-phosphatidylserine transforms into L-1-phosphatidylethanolamine through a phosphatidylserine decarboxylase. On the other hand, L-1-phosphatidylglycerol-phosphate gets transformed into an L-1-phosphatidyl-glycerol through a phosphatidylglycerophosphatase. These 2 products combine to produce a cardiolipin and an ethanolamine. The L-1 phosphatidyl-glycerol can also interact with cardiolipin synthase resulting in a glycerol and a cardiolipin.

References
PMID 8041620, PMID 9278503, PMID 16738553, PMID 10074094, PMID 6251087, PMID 6997313, PMID 1557036, PMID 2995358, PMID 2002065, PMID 9205837, PMID 3042771, PMID 7610040, PMID 3003065, PMID 8195097, PMID 9097040, PMID 2846511, PMID 8940025

Pathway: Phospholipid Biosynthesis CL(14:0/16:0/14:0/19:0cycw7) (SMP0603493)